One subsystem of Model Exported from COBRA Toolbox (emilpaulitz/PCM), a genome-scale metabolic model of an organism or community that the file does not name: 3 reactions and 5 genes.

- Glutamine + H+, proton + Chorismate + 10.8744 prot_G00587 -> Glutamate + 4-Amino-4-deoxychorismate in the chloroplast. chorismate:L-glutamine aminotransferase; 2.6.1.85, encoded by ATJea_2G28100. Rhea 11672, 11673; KEGG R01716; MetaNetX MNXR95440.
- 4-Amino-4-deoxychorismate + 1.65191 prot_A0A1I9LMN9 + 1.46902 prot_G00573 + 0.636535 prot_G01259 -> Pyruvate + H+, proton + 4-Aminobenzoate; p-ABA in the chloroplast. 4-amino-4-deoxychorismate pyruvate-lyase; 4.1.3.38, encoded by ATJea_2G28830 and ATJea_5G56620 and At3g55870. Rhea 16201, 16202; KEGG R05553; MetaNetX MNXR95436.
- 4-Amino-4-deoxychorismate + 1.46902 prot_G00573 + 0.636535 prot_G01259 + 1.66292 prot_P32068 -> Pyruvate + H+, proton + 4-Aminobenzoate; p-ABA in the chloroplast. 4-amino-4-deoxychorismate pyruvate-lyase; 4.1.3.38, encoded by ATJea_2G28830 and ATJea_5G56620 and At5g05730. Rhea 16201, 16202; KEGG R05553; MetaNetX MNXR95436.

Genes: ATJea_2G28100, ATJea_2G28830, ATJea_5G56620, At3g55870, At5g05730

Subsystem: MetaCyc:tetrahydrofolate biosynthesis II